Methylobacterium_SEED_model (roschlec/phdproject), a genome-scale metabolic model of Methylobacterium radiotolerans: subsystems with one or two reactions
The model file names no subsystems; reactions are grouped by the subsystem or pathway that their identifiers have in BiGG, VMH, KEGG or MetaCyc, so a group may be only a fragment of its pathway.

Biosynthesis of siderophore group nonribosomal peptides
- H2O + Isochorismate => Pyruvate + 2,3-Dihydroxy-2,3-dihydrobenzoate in the cytosol_0. Isochorismate pyruvate-hydrolase (EC 3.3.2.1), encoded by fig|6666666.295457.peg.3958 or fig|6666666.295457.peg.804.
- Isochorismate => Pyruvate + SALC in the cytosol_0. isochorismate pyruvate lyase salicylate forming (EC 4.2.99.21), encoded by fig|6666666.295457.peg.5317 or fig|6666666.295457.peg.821.

thiocyanate degradation II
- H2O + 2 H+ + Thiocyanate <=> NH3 + Carbonyl sulfide in the cytosol_0. thiocyanate aminohydrolase (EC 3.5.5.8), encoded by fig|6666666.295457.peg.4001.

Limonene and pinene degradation
- H2O + NAD + trans-2-Methyl-5-isopropylhexa-2,5-dienal <=> NADH + 2 H+ + trans-2-Methyl-5-isopropylhexa-2,5-dienoic acid in the cytosol_0. trans-2-Methyl-5-isopropylhexa-2,5-dienal dehydrogenase (EC 1.2.1.-), encoded by fig|6666666.295457.peg.122.
- H2O + NAD + cis-2-Methyl-5-isopropylhexa-2,5-dienal <=> NADH + 2 H+ + cis-2-Methyl-5-isopropylhexa-2,5-dienoic acid in the cytosol_0. cis-2-Methyl-5-isopropylhexa-2,5-dienal dehydrogenase (EC 1.2.1.-), encoded by fig|6666666.295457.peg.122.

Caprolactam degradation
- H+ + 6-Oxohexanoate <=> H2O + Cyclohexan-1,2-dione in the cytosol_0. cyclohexane 1 2 dione acylhydrolase decyclizing (EC 3.7.1.11), encoded by fig|6666666.295457.peg.3323.
- H2O + O2 + Cyclohexanamine <=> NH3 + H2O2 + Cyclohexanone in the cytosol_0. Cyclohexylamine:oxygen oxidoreductase (deaminating) (EC 1.4.3.12), encoded by fig|6666666.295457.peg.5343.

superpathway of purines degradation in plants
- H2O + H+ + Guanosine <=> NH3 + Xanthosine in the cytosol_0. Guanosine aminohydrolase (EC 3.5.4.15), encoded by fig|6666666.295457.peg.4549.

homospermidine biosynthesis
- Putrescine + Spermidine <=> 1,3-Propanediamine + Homospermidine in the cytosol_0. Spermidine putrescine 4 aminobutyltransferase propane 1 3 diamine forming (EC 2.5.1.44, 2.5.1.45), encoded by fig|6666666.295457.peg.4321.

glycerol-3-phosphate to cytochrome bo oxidase electron transfer
- Glycerol-3-phosphate + Ubiquinone-8 => Glycerone-phosphate + Ubiquinol-8 in the cytosol_0. sn glycerol 3 phosphate ubiquinone 8 oxidoreductase (EC 1.1.5.3, 1.1.99.5), encoded by fig|6666666.295457.peg.3206 or fig|6666666.295457.peg.2140.
- Glycerol-3-phosphate + 2-Demethylmenaquinone 8 => Glycerone-phosphate + 2-Demethylmenaquinol 8 in the cytosol_0. anaerobic glycerol 3 phosphate dehydrogenase (EC 1.1.5.3, 1.1.99.5), encoded by fig|6666666.295457.peg.3206 or fig|6666666.295457.peg.2140.

(aminomethyl)phosphonate degradation
- H2O + PPi => 2 Phosphate + H+ in the cytosol_0. diphosphate phosphohydrolase (EC 3.6.1.1), encoded by fig|6666666.295457.peg.3589.

L-idonate degradation
- NAD + GLCN <=> NADH + H+ + 5-Dehydrogluconate in the cytosol_0. D-Gluconate:NAD+ 5-oxidoreductase (EC 1.1.1.69), encoded by fig|6666666.295457.peg.3680.
- NADP + GLCN <=> NADPH + H+ + 5-Dehydrogluconate in the cytosol_0. D-Gluconate:NADP+ 5-oxidoreductase (EC 1.1.1.69), encoded by fig|6666666.295457.peg.3680.

Tropane, piperidine and pyridine alkaloid biosynthesis
- 2 Putrescine <=> NH3 + Homospermidine in the cytosol_0. Putrescine:putrescine 4-aminobutyltransferase (ammonia-forming) (EC 2.5.1.44), encoded by fig|6666666.295457.peg.4321.

Phosphonate and phosphinate metabolism
- CTP + Ciliatine <=> PPi + H+ + CMPciliatine in the cytosol_0. CTP:ethanolamine-phosphate cytidylyltransferase (EC 2.7.7.14), encoded by fig|6666666.295457.peg.102.

spermine and spermidine degradation I
- Acetyl-CoA + Spermidine => CoA + H+ + N1-Acetylspermidine in the cytosol_0. Spermidine acetyltransferase (EC 2.3.1.57), encoded by fig|6666666.295457.peg.2276.

pyruvate fermentation to opines
- H2O + NAD + beta-Alanopine <=> NADH + Pyruvate + H+ + beta-Alanine in the cytosol_0. N D 1 carboxyethyl beta alanine NAD plus oxidoreductase beta alanine forming (EC 1.5.1.26), encoded by fig|6666666.295457.peg.4440 or fig|6666666.295457.peg.3831.

Carbon fixation pathways in prokaryotes
- (3S)-Citryl-CoA <=> Acetyl-CoA + Oxaloacetate + H+ in the cytosol_0. 3S citryl CoA oxaloacetate lyase acetyl CoA forming (EC 4.1.3.34), encoded by fig|6666666.295457.peg.1602.
- Fumarate + FADH2 => FAD + Succinate + H+ in the cytosol_0. Succinate:(acceptor) oxidoreductase (EC 1.3.99.1), encoded by fig|6666666.295457.peg.450 or fig|6666666.295457.peg.451 or (fig|6666666.295457.peg.452 and unknown gene and fig|6666666.295457.peg.453).

Monoterpenoid biosynthesis
- NADPH + O2 + H+ + (+)-Limonene <=> H2O + NADP + (+)-trans-Carveol in the cytosol_0. limonene NADPH oxygen oxidoreductase 6 hydroxylating (EC 1.14.13.80, 1.14.14.53), encoded by fig|6666666.295457.peg.3059.

fructan biosynthesis
- 2 Sucrose <=> D-Glucose + 1F-beta-D-Fructosylsucrose in the cytosol_0. sucrose sucrose 1 beta D fructosyltransferase (EC 2.4.1.99), encoded by fig|6666666.295457.peg.2102.

glycerol degradation I
- Glycerol [cytosol_0] <=> Glycerol [extracellular_0]. glycerol transport in/out via diffusion reversible, encoded by fig|6666666.295457.peg.2138.

citrate lyase activation
- ATP + Dephospho-CoA <=> Adenine + 2'-(5''-triphosphoribosyl)-3'-dephospho-CoA in the cytosol_0. ATP 3 dephospho CoA 5 triphosphoribosyltransferase (EC 2.4.2.52, 2.7.8.25), encoded by fig|6666666.295457.peg.2915.

Butirosin and neomycin biosynthesis
- NADH + FMN + 2 H+ => NAD + FMNH2 in the cytosol_0. FMNH2:NAD+ oxidoreductase (EC 1.5.1.-, 1.5.1.29, 1.5.1.39), encoded by fig|6666666.295457.peg.752 or fig|6666666.295457.peg.1307.

Flavone and flavonol biosynthesis
- S-Adenosyl-L-methionine + Myricetin <=> S-Adenosyl-homocysteine + H+ + Laricitrin in the cytosol_0. S-adenosyl-L-methionine:myricetin O-methyltransferase (EC 2.1.1.149, 2.1.1.267), encoded by fig|6666666.295457.peg.1504.
- S-Adenosyl-L-methionine + Laricitrin <=> S-Adenosyl-homocysteine + H+ + Syringetin in the cytosol_0. S-adenosyl-L-methionine:myricetin O-methyltransferase (EC 2.1.1.149), encoded by fig|6666666.295457.peg.1504.

Clavulanic acid biosynthesis
- L-Arginine + Glyceraldehyde3-phosphate <=> Phosphate + H+ + L-N2-(2-Carboxyethyl)arginine in the cytosol_0. rxn03762 (EC 2.5.1.66), encoded by fig|6666666.295457.peg.3446.

acetyl-CoA fermentation to butanoate II
- NADP + 3-Hydroxybutanoyl-CoA <=> NADPH + 2 H+ + Acetoacetyl-CoA in the cytosol_0. (S)-3-Hydroxybutanoyl-CoA:NADP+ oxidoreductase (EC 1.1.1.157, 1.1.1.36), encoded by fig|6666666.295457.peg.2906.

Arachidonic acid metabolism
- 2 GSH + 15(S)-HPETE <=> H2O + Oxidized glutathione + 15(S)-HETE in the cytosol_0. Glutathione: 15-HPETE oxidoreductase (EC 1.11.1.9), encoded by fig|6666666.295457.peg.3868 or fig|6666666.295457.peg.842.
- 2 GSH + 5(S)-HPETE <=> H2O + Oxidized glutathione + 5-HETE in the cytosol_0. Glutathione: 5-HPETE oxidoreductase (EC 1.11.1.9), encoded by fig|6666666.295457.peg.842 or fig|6666666.295457.peg.3868.

Ether lipid metabolism
- CMP + 2 H+ + Plasmenylethanolamine <=> CDPethanolamine + 1-Alkenyl-2-acylglycerol in the cytosol_0. rxn07261 (EC 2.7.8.1), encoded by fig|6666666.295457.peg.2321.
- CDPethanolamine + 1-Alkyl-2-acylglycerol <=> CMP + 2 H+ + 1-Alkyl-2-acylglycerophosphoethanolamine in the cytosol_0. CDPethanolamine 1 alkyl 2 acylglycerol ethanolaminephosphotransferase (EC 2.7.8.1), encoded by fig|6666666.295457.peg.2321.

succinoglycan biosynthesis
- UDP-galactose + Undecaprenylphosphate <=> UMP + alpha-D-Galactosyl-diphosphoundecaprenol in the cytosol_0. UDP galactose:undecaprenyl-phosphate galactose phosphotransferase (EC 2.7.8.6), encoded by fig|6666666.295457.peg.4473 or fig|6666666.295457.peg.4510.

Indole alkaloid biosynthesis
- S-Adenosyl-L-methionine + 16-Methoxy-2,3-dihydro-3-hydroxytabersonine <=> S-Adenosyl-homocysteine + H+ + Deacetoxyvindoline in the cytosol_0. S Adenosyl L methionine 16 methoxy 2 3 dihydro 3 hydroxytabersonine N methyltransferase (EC 2.1.1.99), encoded by fig|6666666.295457.peg.1928.

D-Arginine and D-ornithine metabolism
- Ornithine <=> D-Ornithine in the cytosol_0. ornithine racemase (EC 5.1.1.10, 5.1.1.12, 5.1.1.9), encoded by fig|6666666.295457.peg.6 or fig|6666666.295457.peg.1046.
- L-Arginine <=> D-Arginine in the cytosol_0. arginine racemase (EC 5.1.1.9), encoded by fig|6666666.295457.peg.1046 or fig|6666666.295457.peg.6.

Selenocompound metabolism
- H2O + ATP + Selenide <=> Phosphate + AMP + 2 H+ + Selenophosphate in the cytosol_0. ATP:selenide, water phosphotransferase (EC 2.7.9.3), encoded by fig|6666666.295457.peg.5273.
- H+ + Selenophosphate + L-Seryl-tRNA(Sec) <=> Phosphate + L-Selenocysteinyl-tRNA(Sec) in the cytosol_0. selenophosphate L seryl tRNASec selenium transferase (EC 2.9.1.1), encoded by fig|6666666.295457.peg.4832.

superoxide radicals degradation
- 2 H+ + 2 O2- => O2 + H2O2 in the cytosol_0. Superoxide:superoxide oxidoreductase (EC 1.15.1.1), encoded by fig|6666666.295457.peg.3757 or fig|6666666.295457.peg.4410.

superpathway of chorismate metabolism
- H2O + GTP => Formate + H+ + 7,8-Dihydroneopterin 3'-triphosphate in the cytosol_0. GTP 7,8-8,9-dihydrolase (EC 3.5.4.16), encoded by fig|6666666.295457.peg.4550 or fig|6666666.295457.peg.2794.
- 1-4-Dihydroxy-2-naphthoate + Farnesylfarnesylgeraniol => CO2 + 2-Demethylmenaquinol 8 + PPi in the cytosol_0. 1,4-dihydroxy-2-naphthoate octaprenyltransferase (EC 2.5.1.74), encoded by unknown gene.

TCA cycle VII (acetate-producers)
- L-Malate + Ubiquinone-8 => Oxaloacetate + Ubiquinol-8 in the cytosol_0. FAD dependent malate dehydrogenase (EC 1.1.5.4, 1.1.99.16), encoded by fig|6666666.295457.peg.4760 or fig|6666666.295457.peg.349.

Phenylpropanoid biosynthesis
- H2O + beta-D-Glucosyl-2-coumarinate <=> D-Glucose + 2-Coumarinate in the cytosol_0. beta-D-Glucosyl-2-coumarinate glucohydrolase (EC 3.2.1.21), encoded by fig|6666666.295457.peg.188.

Butanoate metabolism
- ACTN <=> (S)-Acetoin in the cytosol_0. Acetoin racemase (EC 5.1.2.4), encoded by fig|6666666.295457.peg.3494.
- ATP + CoA + Acetoacetate => PPi + AMP + H+ + Acetoacetyl-CoA in the cytosol_0. Acetoacetate:CoA ligase (AMP-forming) (EC 6.2.1.16), encoded by (fig|6666666.295457.peg.4630 or fig|6666666.295457.peg.1789 or fig|6666666.295457.peg.1446 or fig|6666666.295457.peg.2952 or fig|6666666.295457.peg.551) and unknown gene.

rubber biosynthesis
- Isopentenyldiphosphate + Farnesyldiphosphate => PPi + H+ + trans,trans,cis-Geranylgeranyl diphosphate in the cytosol_0. Farnesyl diphosphate Isopentenyl diphosphate farnesyl cistransferase (EC 2.5.1.-), encoded by fig|6666666.295457.peg.794.

sophoraflavanone G biosynthesis
- DMAPP + Leachianone G <=> PPi + H+ + Sophoraflavanone G in the cytosol_0. dimethylallyl-diphosphate:leachianone-G 2''-dimethylallyltransferase (EC 2.5.1.71), encoded by fig|6666666.295457.peg.4446.

Fluorobenzoate degradation
- GSH + R-CN <=> H+ + HCN + R-S-Glutathione in the cytosol_0. nitrile glutathione R transferase (EC 1.14.13.50, 2.5.1.18, 2.7.1.59), encoded by fig|6666666.295457.peg.5303.

heterolactic fermentation
- NAD + 6-Phospho-D-gluconate <=> NADH + CO2 + D-Ribulose5-phosphate in the cytosol_0. rxn11040 (EC 1.1.1.343, 1.1.1.44), encoded by fig|6666666.295457.peg.2269.

superpathway of phospholipid biosynthesis II (plants)
- CTP + N-Methylethanolamine phosphate <=> PPi + CDP-N-methylethanolamine in the cytosol_0. CTP:N-methylethanolamine-phosphate cytidylyltransferase (EC 2.7.7.57), encoded by fig|6666666.295457.peg.2132.

ATP biosynthesis
- ADP [cytosol_0] + Phosphate [cytosol_0] + 4 H+ [extracellular_0] <=> H2O [cytosol_0] + ATP [cytosol_0] + 3 H+ [cytosol_0]. F1 ATPase (EC 3.6.3.14, 7.1.2.2), encoded by fig|6666666.295457.peg.597 and unknown gene and fig|6666666.295457.peg.598 and fig|6666666.295457.peg.596 and unknown gene and fig|6666666.295457.peg.707 and fig|6666666.295457.peg.595 and unknown gene and fig|6666666.295457.peg.594.

Toluene degradation
- NAD + 4-Sulfobenzyl alcohol <=> NADH + H+ + 4-Sulfobenzaldehyde in the cytosol_0. 4-(hydroxymethyl)benzenesulfonate:NAD+ oxidoreductase (EC 1.1.1.257), encoded by fig|6666666.295457.peg.2798.
- NAD + (Hydroxymethylphenyl)succinyl-CoA <=> NADH + H+ + Benzoylsuccinyl-CoA in the cytosol_0. (3S)-3-Hydroxyacyl-CoA:NAD+ oxidoreductase (EC 1.1.1.35), encoded by fig|6666666.295457.peg.1323 or fig|6666666.295457.peg.6 or fig|6666666.295457.peg.1046 or fig|6666666.295457.peg.2843.

Isoflavonoid biosynthesis
- NADP + 2'-Hydroxydihydrodaidzein <=> NADPH + H+ + 2'-Hydroxydaidzein in the cytosol_0. 2'-hydroxy-2,3-dihydrodaidzein:NADP+ 2-oxidoreductase (EC 1.3.1.51), encoded by fig|6666666.295457.peg.3063.

adenosylcobalamin biosynthesis II (aerobic)
- S-Adenosyl-L-methionine + UroporphyrinogenIII <=> S-Adenosyl-homocysteine + H+ + Precorrin 1 in the cytosol_0. S-adenosyl-L-methionine:uroporphyrinogen-III C-methyltransferase (EC 2.1.1.107), encoded by fig|6666666.295457.peg.2257.
- S-Adenosyl-L-methionine + Precorrin 1 <=> S-Adenosyl-homocysteine + Precorrin 2 in the cytosol_0. S-adenosyl-L-methionine:precorrin-1 C-methyltransferase (EC 2.1.1.107), encoded by fig|6666666.295457.peg.2257.

catechol degradation to beta-ketoadipate
- Muconolactone <=> 3-oxoadipate-enol-lactone in the cytosol_0. 5 oxo 2 5 dihydrofuran 2 acetate delta3 delat2 isomerase (EC 5.3.3.4), encoded by fig|6666666.295457.peg.331.

L-carnitine degradation II
- NAD + Carnitine <=> NADH + H+ + 3-Dehydrocarnitine in the cytosol_0. Carnitine:NAD+ 3-oxidoreductase (EC 1.1.1.108), encoded by fig|6666666.295457.peg.1905.

aerobic respiration I (cytochrome c)
- NADH + H+ + Ubiquinone-8 => NAD + Ubiquinol-8 in the cytosol_0. dihydronicotinamide adenine dinucleotide coenzyme Q reductase (EC 1.6.5.2, 1.6.5.3, 1.6.5.9), encoded by fig|6666666.295457.peg.702 or fig|6666666.295457.peg.3616 or fig|6666666.295457.peg.3275.
- Succinate + Ubiquinone-8 <=> Fumarate + Ubiquinol-8 in the cytosol_0. fumarate reductase complex ie FRD involved in anaerobic respiration repressed in aerobic respiration (EC 1.3.5.1, 1.3.99.1), encoded by fig|6666666.295457.peg.452 or (fig|6666666.295457.peg.450 and unknown genes and fig|6666666.295457.peg.451) or (fig|6666666.295457.peg.453 and fig|6666666.295457.peg.452).

Synthesis and degradation of ketone bodies
- NAD + (R)-3-Hydroxybutanoate <=> NADH + H+ + Acetoacetate in the cytosol_0. 3 Hydroxybutanoate NAD plus oxidoreductase (EC 1.1.1.30), encoded by fig|6666666.295457.peg.3419 or fig|6666666.295457.peg.2848 or fig|6666666.295457.peg.2948.
- Succinyl-CoA + Acetoacetate <=> Succinate + Acetoacetyl-CoA in the cytosol_0. succinyl CoA acetoacetate CoA transferase (EC 2.8.3.5), encoded by fig|6666666.295457.peg.4895 or fig|6666666.295457.peg.4896.

Sphingolipid metabolism
- UDP-glucose + Ceramide <=> UDP + Glucocerebroside in the cytosol_0. UDPglucose:N-acylsphingosine D-glucosyltransferase (EC 2.4.1.80), encoded by fig|6666666.295457.peg.3803 or fig|6666666.295457.peg.963.

Glycosphingolipid biosynthesis - ganglio series
- CMP-N-acetylneuraminate + GM3 <=> CMP + H+ + GD3 in the cytosol_0. CMP N acetylneuraminate alpha N acetylneuraminyl 2 3 beta D galactoside alpha 2 8 N acetylneuraminyltransferase (EC 2.4.99.8), encoded by fig|6666666.295457.peg.604.

Retinol metabolism
- NAD + Retinol <=> NADH + H+ + Retinal in the cytosol_0. Retinol:NAD+ oxidoreductase (EC 1.1.1.1, 1.1.1.105), encoded by fig|6666666.295457.peg.3010 or fig|6666666.295457.peg.3725 or fig|6666666.295457.peg.1391 or fig|6666666.295457.peg.421 or fig|6666666.295457.peg.2359 or fig|6666666.295457.peg.2561.

Zeatin biosynthesis
- ATP + DMAPP <=> PPi + H+ + Isopentenyl-ATP in the cytosol_0. 2-Isopentenyl-diphosphate:ATP delta2-isopentenyltransferase (EC 2.5.1.-, 2.5.1.112), encoded by fig|6666666.295457.peg.506.
- ADP + DMAPP <=> PPi + H+ + Isopentenyl-ADP in the cytosol_0. 2-Isopentenyl-diphosphate:ADP delta2-isopentenyltransferase (EC 2.5.1.-, 2.5.1.112), encoded by fig|6666666.295457.peg.506.

C5-Branched dibasic acid metabolism
- L-Citramalyl-CoA <=> Pyruvate + Acetyl-CoA + H+ in the cytosol_0. 3S citramalyl CoA pyruvate lyase acetyl CoA forming (EC 4.1.3.24, 4.1.3.25), encoded by (fig|6666666.295457.peg.1616 or fig|6666666.295457.peg.3599) or fig|6666666.295457.peg.1616.

long-chain fatty acid activation
- ATP + CoA + ocdca => PPi + AMP + H+ + strcoa in the cytosol_0. acyl coenzyme A ligase (EC 6.2.1.3), encoded by fig|6666666.295457.peg.1446 or fig|6666666.295457.peg.1789 or fig|6666666.295457.peg.4630 or fig|6666666.295457.peg.551 or fig|6666666.295457.peg.2952.
- ATP + CoA + Myristic acid => PPi + AMP + H+ + Myristoyl-CoA in the cytosol_0. acyl coenzyme A ligase (EC 6.2.1.3), encoded by fig|6666666.295457.peg.551 or fig|6666666.295457.peg.2952 or fig|6666666.295457.peg.1789 or fig|6666666.295457.peg.1446 or fig|6666666.295457.peg.4630.

L-lysine biosynthesis V
- NADPH + H+ + N2-Acetyl-L-aminoadipyl-delta-phosphate => NADP + Phosphate + N2-Acetyl-L-aminoadipate semialdehyde in the cytosol_0. rxn04658 (EC 1.2.1.-), encoded by fig|6666666.295457.peg.122.

L-valine degradation I
- FADH2 + Methacrylyl-CoA => FAD + H+ + Isobutyryl-CoA in the cytosol_0. isobutyryl CoA dehydrogenase (EC 1.3.8.-), encoded by fig|6666666.295457.peg.3722.

Sesquiterpenoid and triterpenoid biosynthesis
- Farnesyldiphosphate <=> PPi + H+ + alpha-Farnesene in the cytosol_0. 2E 6E farnesyl diphosphate lyase 3E 6E alpha farnesene forming (EC 4.2.3.46), encoded by fig|6666666.295457.peg.2702.

superpathway of cytosolic glycolysis (plants), pyruvate dehydrogenase and TCA cycle
- NAD + CoA + 2-Oxoglutarate <=> NADH + CO2 + Succinyl-CoA in the cytosol_0. 2 Oxoglutarate dehydrogenase complex (EC 1.2.1.M9, 1.2.4.2, 1.8.1.4), encoded by fig|6666666.295457.peg.912 or fig|6666666.295457.peg.916 or fig|6666666.295457.peg.914 or fig|6666666.295457.peg.4761.

Drug metabolism - other enzymes
- PRPP + 5-FU <=> PPi + 5-Fluorouridine monophosphate in the cytosol_0. 5 fluorouridine monophosphate diphosphate phospho alpha D ribosyl transferase (EC 2.4.2.10), encoded by fig|6666666.295457.peg.3833.
- H2O + H+ + 5'-Deoxy-5-fluorocytidine <=> NH3 + Doxifluridine in the cytosol_0. 5'-deoxy-5-fluorocytidine aminohydrolase (EC 3.5.4.5), encoded by fig|6666666.295457.peg.3603.

Styrene degradation
- H2O + Acrylamide => NH3 + Acrylate in the cytosol_0. AMID5 (EC 3.5.1.4), encoded by fig|6666666.295457.peg.5382 or fig|6666666.295457.peg.4334.

trehalose biosynthesis I
- UDP-glucose + D-glucose-6-phosphate <=> UDP + Trehalose 6-phosphate in the cytosol_0. UDPglucose:D-glucose-6-phosphate 1-alpha-D-glucosyltransferase (EC 2.4.1.15), encoded by fig|6666666.295457.peg.1451.

arsenic detoxification (mammals)
- Arsenite [cytosol_0] <=> Arsenite [extracellular_0]. arsenite transporter via uniport, encoded by fig|6666666.295457.peg.1351 or fig|6666666.295457.peg.4136.

Polyketide sugar unit biosynthesis
- dTDP-4-amino-4,6-dideoxy-D-glucose <=> NH3 + dTDP-3-oxo-4,6-dideoxy-D-glucose in the cytosol_0. dTDP-4-amino-4,6-dideoxy-D-glucose ammonia-lyase(dTDP-3-oxo-4,6-dideoxy-D-glucose-forming) (EC 4.3.1.-), encoded by fig|6666666.295457.peg.1505.

L-cysteine degradation III
- HCN + Mercaptopyruvate <=> Pyruvate + H+ + Thiocyanate in the cytosol_0. 3-mercaptopyruvate:cyanide sulfurtransferase (EC 2.8.1.2), encoded by fig|6666666.295457.peg.4962.

pentose phosphate pathway (oxidative branch) I
- NADP + D-glucose-6-phosphate <=> NADPH + H+ + 6-phospho-D-glucono-1-5-lactone in the cytosol_0. D glucose 6 phosphate NADP plus 1 oxidoreductase (EC 1.1.1.363, 1.1.1.49), encoded by fig|6666666.295457.peg.4228 or fig|6666666.295457.peg.3844.

2'-deoxymugineic acid phytosiderophore biosynthesis
- 3 S-Adenosyl-L-methionine <=> 4 H+ + 3 5-Methylthioadenosine + Nicotianamine in the cytosol_0. S adenosyl L methionine S adenosyl L methionine 3 amino 3 carboxypropyltransferase (EC 2.5.1.43), encoded by fig|6666666.295457.peg.3302.

Lipid A-core biosynthesis (E. coli K-12)
- ADP-L-glycero-D-manno-heptose + kdo2-lipid a + 3 H+ => heptosyl-kdo2-lipidA + ADP in the cytosol_0. heptosyltransferase I (LPS core synthesis) (EC 2.4.-.-), encoded by unknown gene.
- ADP-L-glycero-D-manno-heptose + heptosyl-kdo2-lipidA => heptosyl-heptosyl-kdo2-lipidA + ADP in the cytosol_0. heptosyltransferase II (LPS core synthesis) (EC 2.-.-.-), encoded by unknown gene.

L-leucine degradation I
- NAD + 4MOP + CoA => NADH + CO2 + Isovaleryl-CoA in the cytosol_0. 4 methyl 2 oxopentanoate NAD plus oxidoreductase CoA mehtylpropanoylating (EC 1.2.1.25), encoded by unknown gene.

superpathway of (Kdo)2-lipid A biosynthesis
- D-Ribulose5-phosphate => D-Arabinose5-phosphate in the cytosol_0. D arabinose 5 phosphate aldose ketose isomerase (EC 5.3.1.13), encoded by unknown gene.